One subsystem of bin7.mdl (vicru93/Community-scale-metabolic-modelling-in-AD), a genome-scale metabolic model of an organism or community that the file does not name: 8 reactions and 7 genes.
The model file names no subsystems; reactions are grouped by the subsystem or pathway that their identifiers have in BiGG, VMH, KEGG or MetaCyc, so a group may be only a fragment of its pathway.

reaction | equation | compartment | EC | gene rule | PMID
Deamido-NAD+:L-glutamine amido-ligase (AMP-forming) | H2O + ATP + L-Glutamine + Deamido-NAD → NAD + PPi + AMP + L-Glutamate + 2 H+ | cytosol | 6.3.5.1 | bin7.fa_assembly.RAST.CDS.158 | -
N-Ribosylnicotinamide:orthophosphate ribosyltransferase | Phosphate + N-Ribosylnicotinamide ⇌ H+ + Nicotinamide + Ribose 1-phosphate | cytosol | 2.4.2.1 | bin7.fa_assembly.RAST.CDS.342 and bin7.fa_assembly.RAST.CDS.342_mRNA | -
Nicotinamide amidohydrolase | H2O + Nicotinamide → NH3 + Niacin | cytosol | 3.5.1.4, 3.5.1.19 | bin7.fa_assembly.RAST.CDS.327_mRNA and bin7.fa_assembly.RAST.CDS.327 | -
nicotinic acid mononucleotide pyrophosphorylase | H2O + ATP + PRPP + Niacin → ADP + Phosphate + PPi + H+ + Nicotinate ribonucleotide | cytosol | 6.3.4.21, 2.4.2.11 | bin7.fa_assembly.RAST.CDS.412 and bin7.fa_assembly.RAST.CDS.412_mRNA | -
Nicotinate D-ribonucleotide:diphosphate phosphoribosyltransferase | PPi + Nicotinate ribonucleotide ⇌ PRPP + Niacin | cytosol | 2.4.2.11 | bin7.fa_assembly.RAST.CDS.412 and bin7.fa_assembly.RAST.CDS.412_mRNA | -
Nicotinate D-ribonucleoside:orthophosphate ribosyltransferase | Phosphate + Nicotinate D-ribonucleoside ⇌ H+ + Niacin + Ribose 1-phosphate | cytosol | 2.4.2.1 | bin7.fa_assembly.RAST.CDS.342 and bin7.fa_assembly.RAST.CDS.342_mRNA | -
deamido-NAD+:ammonia ligase (AMP-forming) | ATP + NH3 + Deamido-NAD → NAD + PPi + AMP + 2 H+ | cytosol | 6.3.5.1, 6.3.1.5 | bin7.fa_assembly.RAST.CDS.158 | -
NADP+ 2'-phosphohydrolase | H2O + NADP → NAD + Phosphate | cytosol | 3.1.3.2, 3.1.3.- | - | -

Genes: bin7.fa_assembly.RAST.CDS.158, bin7.fa_assembly.RAST.CDS.327_mRNA, bin7.fa_assembly.RAST.CDS.327, bin7.fa_assembly.RAST.CDS.342, bin7.fa_assembly.RAST.CDS.342_mRNA, bin7.fa_assembly.RAST.CDS.412, bin7.fa_assembly.RAST.CDS.412_mRNA

Subsystem: Nicotinate and nicotinamide metabolism